486.36 (emmamglass/PATHGENN): Glycolysis / Gluconeogenesis
Organism: Neisseria lactamica
21 reactions and 29 genes.
The model file names no subsystems; reactions are grouped by the subsystem or pathway that their identifiers have in BiGG, VMH, KEGG or MetaCyc, so a group may be only a fragment of its pathway.
The model names genes by KEGG entries, such as nla:NLA_9450. These are probably homologs, not this organism's own genes.

reaction | equation | compartment | EC | gene rule | PMID
D-fructose 1,6-diphosphatase | 1,6-di-O-phosphonato-beta-D-fructofuranose + H2O ⇌ 6-O-phosphonato-beta-D-fructofuranose + Phosphate | cytosol | 3.1.3.11 | nla:NLA_9450 | -
RXN-6182 | 6-O-phosphonato-alpha-D-glucopyranose ⇌ 6-O-phosphonato-beta-D-fructofuranose | cytosol | 5.3.1.9 | nla:NLA_9300 or nla:NLA_3910 | -
Enzyme N6-(Dihydrolipoyl)Lysine:Nad+ Oxidoreductase; Dihydrolipoyl Dehydrogenase | Dihydrolipoamide-E + NAD ⇌ Enzyme N6-(lipoyl)lysine + NADH + H+ | cytosol | 1.8.1.4 | nla:NLA_11770 or nmd:NMBG2136_0919 or nmq:NMBM04240196_1205 | -
ATP:alpha-D-glucose 6-phosphotransferase | ALPHA-D-GLUCOSE + ATP ⇌ 6-O-phosphonato-alpha-D-glucopyranose + ADP + H+ | cytosol | 2.7.1.1, 2.7.1.2 | upi:EJG51_007175 or nla:NLA_9280 | -
Glucokinase | beta-D-Glucose + ATP ⇌ beta-D-Glucose 6-phosphate + ADP + H+ | cytosol | 2.7.1.1, 2.7.1.2 | upi:EJG51_007175 or nla:NLA_9280 | -
Glucose-6-Phosphate Isomerase | D-glucose-6-phosphate ⇌ beta-D-Glucose 6-phosphate | cytosol | 5.1.3.15, 5.3.1.9 | nla:NLA_9300 or sacz:AOT14_00440 or nla:NLA_3910 | -
Glucose-6-Phosphate Isomerase | beta-D-Glucose 6-phosphate ⇌ D-fructose-6-phosphate | cytosol | 5.3.1.9 | nla:NLA_9300 or nla:NLA_3910 | -
ALCOHOL-DEHYDROG-RXN | Ethanol + NAD ⇌ Acetaldehyde + NADH + H+ | cytosol | 1.1.1.1, 1.1.1.71 | std:SPPN_10495 or nla:NLA_16930 or nmz:NMBNZ0533_1293 | -
3-PGK | 3-Phosphoglycerate + ATP ⇌ ADP + 1,3-Bisphospho-D-glycerate | cytosol | 2.7.2.3 | nla:NLA_20620 or dsd:GD606_04755 | -
3-phosphoglyceraldehyde dehydrogenase | NAD + Phosphate + Glyceraldehyde3-phosphate ⇌ 1,3-Bisphospho-D-glycerate + NADH + H+ | cytosol | 1.2.1.12, 1.2.1.59 | nla:NLA_1650 or nma:NMA0246 | -
Phosphoglucomutase | Glucose-1-phosphate ⇌ D-glucose-6-phosphate | cytosol | 5.4.2.2, 5.4.2.5 | nla:NLA_14390 or salx:SALLE_v1c03860 | -
Itp:Oxaloacetate Carboxy-Lyase (Adding Itp; Phosphoenolpyruvate-Forming) | Oxaloacetate + ITP → IDP + CO2 + Phosphoenolpyruvate | cytosol | 4.1.1.32 | tbz:BK011_03200 | -
Gtp:Oxaloacetate Carboxy-Lyase (Adding Gtp;Phosphoenolpyruvate-Forming) | Oxaloacetate + GTP ⇌ CO2 + GDP + Phosphoenolpyruvate | cytosol | 4.1.1.32 | tbz:BK011_03200 | -
ATP:pyruvate 2-O-phosphotransferase | ADP + Phosphoenolpyruvate + H+ ⇌ ATP + Pyruvate | cytosol | 2.7.1.40 | nmw:NMAA_1882 | -
pyruvate dehydrogenase E1 component alpha subunit | Pyruvate + TPP + H+ → 2-Hydroxyethyl-ThPP + CO2 | cytosol | 1.2.4.1, 2.2.1.6, 4.1.1.1 | nla:NLA_11750 or nla:NLA_7060 or rub:GBA63_11955 or nla:NLA_7070 | -
2-(alpha-Hydroxyethyl)thiamine diphosphate:lipoamide | Lipoamide + 2-Hydroxyethyl-ThPP ⇌ TPP + S-Acetyldihydrolipoamide | cytosol | 1.2.4.1 | nla:NLA_11750 | -
DIHYDLIPACETRANS-RXN | Acetyl-CoA + Dihydrolipoamide ⇌ CoA + S-Acetyldihydrolipoamide | cytosol | 2.3.1.12 | nmt:NMV_1055 | -
14-3-2-protein | 2-Phospho-D-glycerate ⇌ H2O + Phosphoenolpyruvate | cytosol | 4.2.1.11 | nms:NMBM01240355_1227 | -
1,6-Diphosphofructose aldolase | 1,6-di-O-phosphonato-beta-D-fructofuranose ⇌ Glycerone-phosphate + Glyceraldehyde3-phosphate | cytosol | 4.1.2.13 | nla:NLA_18140 | -
Triosephosphate Isomerase | Glyceraldehyde3-phosphate ⇌ Glycerone-phosphate | cytosol | 5.3.1.1 | nla:NLA_18260 | -
2-Phospho-D-glycerate 2,3-phosphomutase | 3-Phosphoglycerate ⇌ 2-Phospho-D-glycerate | cytosol | 5.4.2.1, 5.4.2.11, 5.4.2.12 | nmp:NMBB_1832 | -

Genes: nla:NLA_9450, nla:NLA_11750, nla:NLA_7060, rub:GBA63_11955, nla:NLA_7070, nla:NLA_11770, nmd:NMBG2136_0919, nmq:NMBM04240196_1205, upi:EJG51_007175, nla:NLA_9280, std:SPPN_10495, nla:NLA_16930, nmz:NMBNZ0533_1293, nla:NLA_1650, nma:NMA0246, nla:NLA_20620, dsd:GD606_04755, nla:NLA_14390, salx:SALLE_v1c03860, tbz:BK011_03200, nla:NLA_18260, nmw:NMAA_1882, nla:NLA_18140, nla:NLA_9300, sacz:AOT14_00440, nla:NLA_3910, nmp:NMBB_1832, nms:NMBM01240355_1227, nmt:NMV_1055